Tetracycline biosynthesis in Bradyrhizobium japonicum USDA 6
Subsystem of Path2Models BMID000000141451, a genome-scale metabolic model of Bradyrhizobium japonicum USDA 6. It holds 1 reaction and 4 genes.
The model assigns no subsystems; reactions are grouped by the KEGG pathway of their KEGG reaction, so a group may be only a fragment of its pathway. Arrows are two-way because the pipeline did not curate directions.

1. Acetyl-CoA:carbon-dioxide ligase (ADP-forming) (MNXR358_i), EC 6.4.1.2
   H(+) + malonyl-CoA(5-) + ADP + phosphate ⇌ acetyl-CoA(4-) + ATP + bicarbonate  (intracellular)
   Genes: BJ6T_02050 or BJ6T_07440 or BJ6T_55190 or BJ6T_55200

Genes: BJ6T_02050, BJ6T_07440, BJ6T_55190, BJ6T_55200